Pyruvate metabolism in Butyricimonas virosa
Subsystem of 544645.0 (lanl/friendlyNets), a genome-scale metabolic model of Butyricimonas virosa. It holds 3 reactions and 3 genes.
The model file names no subsystems; reactions are grouped by the subsystem or pathway that their identifiers have in BiGG, VMH, KEGG or MetaCyc, so a group may be only a fragment of its pathway.

- NADP + L-Malate → NADPH + CO2 + Pyruvate in the cytosol. (S)-Malate:NADP+ oxidoreductase(oxaloacetate-decarboxylating) (EC 1.1.1.40), encoded by QRO50939.1.
- ATP + Phosphate + Pyruvate → PPi + AMP + Phosphoenolpyruvate + 2 H+ in the cytosol. ATP:pyruvate,phosphate phosphotransferase (EC 2.7.9.1), encoded by QRO51389.1.
- (R)-S-Lactoylglutathione ⇌ GSH + 2-Oxopropanal in the cytosol. (R)-S-Lactoylglutathione methylglyoxal-lyase (isomerizing) (EC 4.4.1.5), encoded by QRO51602.1.

Genes: QRO51389.1, QRO50939.1, QRO51602.1